De Novo Triacylglycerol Biosynthesis TG(18:0/22:0/22:4(7Z,10Z,13Z,16Z)) (SMP0018363, PW019238)

Organism: Homo sapiens
Category: Metabolic

Description:
A triglyceride (TG, triacylglycerol, TAG, or triacylglyceride) is an ester derived from glycerol and three fatty acids. Triglycerides are the main constituents of body fat in humans and other animals, as well as vegetable fat. They are also present in the blood to enable the bidirectional transference of adipose fat and blood glucose from the liver, and are a major component of human skin oils. (Wikipedia) De novo biosynthesis of triglycerides is also known as the phosphatidic acid pathway, and it is mainly associated with the liver and adipose tissue. All membrane-localized enzymes are coloured dark green in the image. First, dihydroxyacetone phosphate (or glycerone phosphate) from glycolysis is used by the cytosolic enzyme glycerol-3-phosphate dehydrogenase [NAD(+)] to synthesize sn-glycerol 3-phosphate. Second, the mitochondrial outer membrane enzyme glycerol-3-phosphate acyltransferase esterifies an acyl-group to the sn-1 position of sn-glycerol 3-phosphate to form 1-acyl-sn-glycerol 3-phosphate (lysophosphatidic acid or LPA). The next three steps are localized to the endoplasmic reticulum membrane. The enzyme 1-acyl-sn-glycerol-3-phosphate acyltransferase converts LPA into phosphatidic acid (1,2-diacyl-sn-glycerol 3-phosphate) by esterifying an acyl-group to the sn-2 position of the glycerol backbone. Next, magnesium-dependent phosphatidate phosphatase catalyzes the conversion of phosphatidic acid into diacylglycerol. Last, the enzyme diacylglycerol O-acyltransferase synthesizes triacylglycerol from diacylglycerol and a fatty acyl-CoA.

Proteins:
Glycerol-3-phosphate acyltransferase 1, mitochondrial (GPAM, Q9HCL2); Glycerol-3-phosphate dehydrogenase [NAD(+)], cytoplasmic (GPD1, P21695); 1-acyl-sn-glycerol-3-phosphate acyltransferase alpha (AGPAT1, Q99943); Diacylglycerol O-acyltransferase 1 (DGAT1, O75907); Phosphatidate phosphatase LPIN1 (LPIN1, Q14693)

Metabolites:
Adrenoyl-CoA; Coenzyme A; DG(18:0/22:0/0:0); Dihydroxyacetone phosphate; Docosanoyl-CoA; Glycerol 3-phosphate; Hydrogen Ion; LPA(18:0/0:0); NAD; NADH; PA(18:0/22:0); Phosphate; Stearoyl-CoA; TG(18:0/22:0/22:4(7Z,10Z,13Z,16Z)); Water

Reactions:
1. NADH + Dihydroxyacetone phosphate + Hydrogen Ion => NAD + Glycerol 3-phosphate; enzyme: Glycerol-3-phosphate dehydrogenase [NAD(+)], cytoplasmic (GPD1)
2. Stearoyl-CoA + Glycerol 3-phosphate => Coenzyme A + LPA(18:0/0:0); enzyme: Glycerol-3-phosphate acyltransferase 1, mitochondrial (GPAM)
3. LPA(18:0/0:0) + Docosanoyl-CoA => Coenzyme A + PA(18:0/22:0); enzyme: 1-acyl-sn-glycerol-3-phosphate acyltransferase alpha (AGPAT1)
4. Water + PA(18:0/22:0) => DG(18:0/22:0/0:0) + Phosphate; enzyme: Phosphatidate phosphatase LPIN1 (LPIN1)
5. DG(18:0/22:0/0:0) + Adrenoyl-CoA => Coenzyme A + TG(18:0/22:0/22:4(7Z,10Z,13Z,16Z)); enzyme: Diacylglycerol O-acyltransferase 1 (DGAT1)

Linked pathways:
Glycolysis via Dihydroxyacetone phosphate

References:
PMID 18238778, PMID 21873652, PMID 16214399, PMID 8944226, PMID 24549054, PMID 7772607, PMID 14702039, PMID 17974005